One subsystem of BPE_RA8 (Devlin-Moyer/macaw), a genome-scale metabolic model of an organism or community that the file does not name: 4 reactions and 7 genes.

reaction | equation | compartment | EC | gene rule | PMID
L-valine:2-oxoglutarate aminotransferase;valine transaminase;branched chain amino acid transaminase | 2-oxoglutarate + L-valine <-> 3-methyl-2-oxobutanoate + L-glutamate | system | 2.6.1.42 | BP0103 or BP0769 or BP3398 or BP3571 | -
enoyl-CoA hydratase;3-hydroxy-isobutyryl-CoA hydro-lyase | (S)-3-hydroxy-isobutanoyl-CoA <-> methylacrylyl-CoA + H2O | system | 4.2.1.17 | BP1446 | -
3-hydroxyisobutyrate dehydrogenase | (S)-3-hydroxy-isobutanoate + NAD+ -> (S)-methylmalonate-semialdehyde + NADH + H+ | system | 1.1.1.31 | BP1447 | -
methylmalonate-semialdehyde dehydrogenase | (S)-methylmalonate-semialdehyde + CoA + NAD+ + H2O -> hydrogencarbonate + NADH + propanoyl-CoA + H+ | system | 1.2.1.27 | BP2417 | -

Genes: BP0103, BP0769, BP3398, BP3571, BP1446, BP2417, BP1447

Subsystem: L-valine degradation I